Exchange and demand reactions in an organism or community that the file does not name
Subsystem of SRR9219963.asm1 (Gibbons-Lab/2021_microbiome_course_data), a genome-scale metabolic model of an organism or community that the file does not name. It holds 269 reactions.

Boundary reactions, cytosol, leaves the system: 2-Octaprenyl-6-hydroxyphenol; 4-hydroxy-5-methyl-3(2H)-furanone; Lipoate (protein bound).
Boundary reactions, extracellular space, both ways: (R)-Propane-1,2-diol; (S)-Propane-1,2-diol; 1,4-alpha-D-glucan; 2,5-diketo-D-gluconate; 2-Dehydro-D-gluconate; 2 hydroxy 3 methyl butanoate; 2 hydroxy 3 methyl pentanoate; 2 Hydroxymethyl phenol; N 2 methyl 3 5 dinitrophenyl 4 methyl 3 5 dinitroaniline; 2 methylpropanoic acid; 2-Phosphoglycolate; 3,4-Dihydroxybenzoate; N N bis 3 5 dinitrotolyl amine; 3-Methylbutanoic acid; 3 methylbutanoic acid; 4-Aminobutanoate; 4-Aminobenzoate; 4-aminobenzoyl-glutamate; 4-Amino-5-hydroxymethyl-2-methylpyrimidine; 4-Hydroxy-benzyl alcohol; 4-Hydroxybenzoate; Trans 4 Hydroxy L proline; 4 Oxopentanoate; 5-Aminopentanoate; 5'-deoxyribose; L-alanine-L-glutamate; L-Cysteate; 4-aminobenzoate-glutamate; L Arabinitol; Acetate; Acetoacetate; Acetaldehyde; N-Acetyl-D-glucosamine; N-Acetyl-D-mannosamine; N-Acetylmuramate; N-Acetylneuraminate; R Acetoin; Acetamide; Adenine; Adenosine; Beta-Alanine; Ala L asp L; Ala L glu L; Ala-L-Thr-L; D-Alanine; L-Alanine; Ala-Gln; Ala-His; Ala-Leu; D-Alanyl-D-alanine; L-alanylglycine; N-Acetyl-D-glucosamine(anhydrous)N-Acetylmuramic acid; L-Arabinose; Arbutin; L-Arginine; L-Ascorbate; L-Asparagine; L-Aspartate; Biotin; Butyrate (n-C4:0); Benzoate; Calcium; Cellulose (n=4 repeating units); Cellobiose; Cys Gly; Choline; Choline sulfate; N,N'-diacetylchitobiose; Citrate; Chloride; Carboxymycobactin T (R=8 carbon, final carbon is carboxyl group); CO2; Coenzyme A; Co2+; L-Carnitine; Copper; Cu+; L-Cysteine; Cytidine; 2,3-dihydroxybenzoate; Diacetylchitobiose; Deoxyadenosine; Deoxycytidine; Dextrin; Deoxyguanosine; Dihydroxyacetone; Deoxyinosine; Deoxyribose; Deoxyuridine; Enterochelin; Ethanolamine; Fe2+; Iron (Fe3+); Fe(III)dicitrate; Ferrypyoverdine P putida KT2440 specific; Fe-enterobactin; Folate; Formate; D-Fructose; Fumarate; Sn-Glycero-3-phosphocholine; Sn-Glycero-3-phosphoethanolamine; Glycerophosphoglycerol; Sn-Glycero-3-phospho-1-inositol; Glycerophosphoserine; Beta D-Galactose; D-Galactose; D-Galactarate; D-Galactonate; D Galactarate; Galactomannan(n=4 repeat units mannose, alpha-1,4 man); Galactomannan(n=6 repeat units mannose, alpha-1,4 man); Galactitol; D-Galacturonate; D-Glucosamine; D-Glucose; Alpha D-glucose; D Gluconate; D-Glucarate; D-Glucuronate; L-Glutamine; L-Glutamate; Beta-1,3/1,4-glucan (Barley, n=4, Glc beta1->3,4 Glc); Beta-1,3/1,4-glucan (Barley, n=6, Glc beta1->3,4 Glc); Gly asn L; Gly asp L; Gly-Cys; Glycine; Gly-Gln; Gly glu L; Gly-Leu; Gly-Met; Gly-Phe; Gly pro L C7H12N2O3; Gly-Tyr; D-Glyceraldehyde; Glycine betaine; Glycerol 2-phosphate; Glycerol 3-phosphate; (R)-Glycerate; Glycerol; Glycine-glycine-glutamine tripeptide; Oxidized glutathione; Reduced glutathione; Guanine; Hydrogen peroxide; H2O; Hydrogen sulfide; H+; Bicarbonate.
Boundary reactions, extracellular space, both ways: Hexanesulfonate; L-Histidine; Hydroquinone; Hypoxanthine; Isobutanol; Isocitrate; Indole 3 acetaldehyde; L-Isoleucine; Indole 3 acetate; Myo-Inositol; Inosine; Iron bound extracellular staphyloferrin A; Iron bound extracellular staphyloferrin B; Potassium; L-Lactate; Lactose; L-Leucine; Lipoate; Laminaribiose; L-Lysine; Lysine-glutamine-glycine tripeptide; Alpha Methyl D glucoside; L-Malate; Maltose; Maltoheptaose; Maltohexaose; Maltotriose; Maltotetraose; D-Mannose; Mannobiose (beta-1,4); 2(alpha-D-Mannosyl)-D-glycerate; Mannotriose (beta-1,4); Beta Methylglucoside; Melibiose; Methanol; Met L ala L C8H16N2O3S; D-Methionine; L-Methionine; L methionine R oxide; L Methionine S oxide; L-methionine-R-sulfoxide; L-Methionine Sulfoxide; Magnesium; Manganese; D-Mannitol 1-phosphate; D-Mannitol; Molybdate; Methanesulfonate; Nitrous oxide; Ammonium; Nitrite; Nitrate; Nitric oxide; O2; Octadecenoate (n-C18:1); L Ornithine; Ornithine; Oxalate; Phenylacetaldehyde; Phenylethyl alcohol; Phenethylamine; L-Phenylalanine; Protoheme; Phosphate; Propanoyl phosphate; Diphosphate; L-Proline; Proline-histidine-glutamine tripeptide; Putrescine; Pyoverdine P putida specific; Raffinose; D-Ribose; Riboflavin C17H20N4O6; L-Rhamnose; Sulfur; Salicylate; Salmochelin-S4; Salmochelin-S4-Fe-III; Salicin; D-Sorbitol; Selenate; D-Serine; L-Serine; Serine-glutamine-glycine tripeptide; Selenite; Sulfite; Sulfate; Spermidine; Staphyloferrin A; Staphyloferrin B; Succinate; Sucrose; Taurine; Tetrathionate; Tagatose; Thiamin; L-Threonine; Thymidine; 2 4 6 Trinitrotoluene; Trehalose; L-Tryptophan; Thiosulfate; L-Tyrosine; Undecaprenyl diphosphate; Undecaprenyl phosphate; Uracil; Urate; Urea; Uridine; L-Valine; Xanthine; Xylotriose; D-Xylose; Xylan (4 backbone units, 1 glcur side chain); Xylobiose; Zinc.